SRR9220673.asm1 (Gibbons-Lab/2021_microbiome_course_data): Purine metabolism
Organism: an organism or community that the file does not name
12 reactions and 7 genes.
The model file names no subsystems; reactions are grouped by the subsystem or pathway that their identifiers have in BiGG, VMH, KEGG or MetaCyc, so a group may be only a fragment of its pathway.

1. DGTP:pyruvate 2-O-phosphotransferase, cytosol (AGPOP), EC 2.7.1.40
   DGDP + H+ + Phosphoenolpyruvate → DGTP + Pyruvate  (cytosol)
   Genes: k141_140_6

2. ANTDR
   ATP + Reduced FMN → DATP + FMN C17H19N4O9P + H2O  (cytosol)
   Genes: k141_80_45

3. AP3S
   ADP + ATP + 4 H+ → P1,P3-Bis(5-adenosyl) triphosphate + Diphosphate  (cytosol)
   Genes: k141_136_7

4. TPHAP
   H2O + P1,P3-Bis(5-adenosyl) triphosphate → ADP + AMP + 5 H+  (cytosol)

5. Deoxyguanosine kinase (DGNSK), EC 2.7.1.113, 2.7.1.145, 2.7.1.74
   ATP + Deoxyguanosine → ADP + DGMP + H+  (cytosol)
   Genes: k141_186_47

6. GDPDPKE
   ATP + GTP + 6 H+ → AMP + PppGpp  (cytosol)
   Genes: k141_387_30 or k141_393_6

7. GDTPR
   H2O + PppGpp → 8 H+ + Phosphate + Guanosine 3',5'-bis(diphosphate)  (cytosol)
   Genes: k141_393_6

8. PPGPPDPE
   H2O + PppGpp → GTP + 7 H+ + Diphosphate  (cytosol)
   Genes: k141_387_30

9. Ribosylpyrimidine nucleosidase (GNNUC), EC 3.2.2.1, 3.2.2.8
   Guanosine + H2O → Guanine + D-Ribose  (cytosol)
   Genes: k141_70_2

10. R1PI
   2-Deoxy-D-ribose 1-phosphate + 2 H+ ⇌ 2-deoxy-alpha-D-ribose 1-phosphate  (cytosol)

11. RNTR2_2
   Reduced FMN + GTP → DGTP + FMN C17H19N4O9P + H2O  (cytosol)
   Genes: k141_80_45

12. DATP:pyruvate O2-phosphotransferase Purine metabolism EC:2.7.1.40 (r0280)
   DADP + H+ + Phosphoenolpyruvate → DATP + Pyruvate  (cytosol)
   Genes: k141_140_6

Genes: k141_140_6, k141_80_45, k141_136_7, k141_186_47, k141_387_30, k141_393_6, k141_70_2